Purine metabolism (De novo) in an organism or community that the file does not name
Subsystem of SRR9220565.asm1 (Gibbons-Lab/2021_microbiome_course_data), a genome-scale metabolic model of an organism or community that the file does not name. It holds 3 reactions and 4 genes.
The model file names no subsystems; reactions are grouped by the subsystem or pathway that their identifiers have in BiGG, VMH, KEGG or MetaCyc, so a group may be only a fragment of its pathway.

reaction | equation | compartment | EC | gene rule | PMID
Phosphoribosylamine---glycine ligase | ATP + Glycine + 5-Phospho-beta-D-ribosylamine ⇌ ADP + N1-(5-Phospho-D-ribosyl)glycinamide + H+ + Phosphate | cytosol | 6.3.4.13 | k141_201_2 | -
Phosphoribosylformylglycinamidine cyclo-ligase | ATP + 2-(Formamido)-N1-(5-phospho-D-ribosyl)acetamidine → ADP + 5-amino-1-(5-phospho-D-ribosyl)imidazole + Phosphate + H+ | cytosol | 6.3.3.1 | k141_113_18 | -
Phosphoribosylaminoimidazole carboxylase  ATP dependent | 5-amino-1-(5-phospho-D-ribosyl)imidazole + ATP + CO2 + H2O → 5-amino-1-(5-phospho-D-ribosyl)imidazole-4-carboxylate + ADP + 2 H+ + Phosphate | cytosol | - | k141_166_31 and k141_166_32 | -

Genes: k141_166_31, k141_166_32, k141_201_2, k141_113_18